# Cardiolipin Biosynthesis CL(10:0/i-12:0/22:0/a-25:0) (SMP0180326)

Organism: Homo sapiens
Category: Metabolic

## Description
Cardiolipin (CL) is an important component of the inner mitochondrial membrane where it constitutes about 20% of the total lipid composition. It is essential for the optimal function of numerous enzymes that are involved in mitochondrial energy metabolism (Wikipedia). Cardiolipin biosynthesis occurs mainly in the mitochondria, but there also exists an alternative synthesis route for CDP-diacylglycerol that takes place in the endoplasmic reticulum. This second route may supplement this pathway. All membrane-localized enzymes are coloured dark green in the image. First, dihydroxyacetone phosphate (or glycerone phosphate) from glycolysis is used by the cytosolic enzyme glycerol-3-phosphate dehydrogenase [NAD(+)] to synthesize sn-glycerol 3-phosphate. Second, the mitochondrial outer membrane enzyme glycerol-3-phosphate acyltransferase esterifies an acyl-group to the sn-1 position of sn-glycerol 3-phosphate to form 1-acyl-sn-glycerol 3-phosphate (lysophosphatidic acid or LPA). Third, the enzyme 1-acyl-sn-glycerol-3-phosphate acyltransferase converts LPA into phosphatidic acid (PA or 1,2-diacyl-sn-glycerol 3-phosphate) by esterifying an acyl-group to the sn-2 position of the glycerol backbone. PA is then transferred to the inner mitochondrial membrane to continue cardiolipin synthesis. Fourth, magnesium-dependent phosphatidate cytidylyltransferase catalyzes the conversion of PA into CDP-diacylglycerol. Fifth, CDP-diacylglycerol--glycerol-3-phosphate 3-phosphatidyltransferase synthesizes phosphatidylglycerophosphate (PGP). Sixth, phosphatidylglycerophosphatase and protein-tyrosine phosphatase dephosphorylates PGP to form phosphatidylglycerol (PG). Last, cardiolipin synthase catalyzes the synthesis of cardiolipin by transferring a phosphatidyl group from a second CDP-diacylglycerol to PG. It requires a divalent metal cation cofactor.

## References
PMID 16678169, PMID 21173190, PMID 22409430, PMID 16460752, PMID 24549054, PMID 7772607, PMID 14702039, PMID 17974005